One subsystem of Path2Models BMID000000141878, a genome-scale metabolic model of Vibrio cholerae serotype O1 (strain ATCC 39541 / Ogawa 395 / O395): 2 reactions and 2 genes.
The model assigns no subsystems; reactions are grouped by the KEGG pathway of their KEGG reaction, so a group may be only a fragment of its pathway. Arrows are two-way because the pipeline did not curate directions.

reaction | equation | compartment | EC | gene rule | PMID
(S)-3-hydroxyacyl-CoA:NAD+ oxidoreductase | H(+) + NADH(2-) + 3-oxoadipyl-CoA(5-) <-> 3-hydroxyadipyl-CoA + NAD(+) | intracellular | 1.1.1.157, 1.1.1.35 | VC0395_A0565 or VC0395_A2534 | -
(3S)-3-hydroxyacyl-CoA hydro-lyase | H2O + 2,3-didehydroadipoyl-CoA <-> 3-hydroxyadipyl-CoA | intracellular | 4.2.1.17 | VC0395_A0565 or VC0395_A2534 | -

Genes: VC0395_A0565, VC0395_A2534

Subsystem: Caprolactam degradation